iECIAI39_1322 (pascalaldo/bigg_models_data): Murein Recycling
Organism: an organism or community that the file does not name
38 reactions and 29 genes.

1. D-alanine-D-alanine dipeptidase (ALAALAD), EC 3.4.13.22
   D-Alanyl-D-alanine + H2O -> 2 D-Alanine  (cytosol)
   Genes: ECIAI39_1752

2. murein D,D-endopeptidase (murein3px4p) (periplasm) (MDDEP2pp)
   H2O + two disacharide linked murein units, tripeptide crosslinked tetrapeptide (A2pm->D-ala) (middle of chain) -> two linked disacharide tetrapeptide and tripeptide murein units (uncrosslinked, middle of chain)  (periplasm)
   Genes: ECIAI39_3677 or ECIAI39_2477 or ECIAI39_0862

3. murein lytic transglycosylase (murein4p3p) (periplasm) (MLTGY2pp)
   two linked disacharide tetrapeptide and tripeptide murein units (uncrosslinked, middle of chain) -> N-Acetyl-D-glucosamine(anhydrous)N-Acetylmuramyl-tetrapeptide + N-Acetyl-D-glucosamine(anhydrous)N-Acetylmuramyl-tripeptide  (periplasm)
   Genes: ECIAI39_1524 or ECIAI39_2762 or ECIAI39_3387 or ECIAI39_4925 or ECIAI39_3235 or ECIAI39_2887

4. N-Acetyl-D-glucosamine(anhydrous)N-Acetylmuramyl-tripeptide amidase (periplasm) (AGM3PApp)
   N-Acetyl-D-glucosamine(anhydrous)N-Acetylmuramyl-tripeptide + H2O -> N-Acetyl-D-glucosamine(anhydrous)N-Acetylmuramic acid + L-alanine-D-glutamate-meso-2,6-diaminoheptanedioate  (periplasm)
   Genes: ECIAI39_2580 or ECIAI39_3236 or ECIAI39_4633

5. tripeptide (LalaDgluMdap) transport via ABC system (periplasm) (3PEPTabcpp)
   L-alanine-D-glutamate-meso-2,6-diaminoheptanedioate [periplasm] + H2O [cytosol] + ATP [cytosol] -> Phosphate [cytosol] + H+ [cytosol] + L-alanine-D-glutamate-meso-2,6-diaminoheptanedioate [cytosol] + ADP [cytosol]
   Genes: ECIAI39_1679 and ECIAI39_1579 and ECIAI39_1580 and ECIAI39_1581 and ECIAI39_1582

6. L-alanyl-gamma-D-glutamyl-meso-diaminopimelate hydrolase (LADGMDH)
   H2O + L-alanine-D-glutamate-meso-2,6-diaminoheptanedioate -> L-alanine-D-glutamate + meso-2,6-Diaminoheptanedioate  (cytosol)
   Genes: ECIAI39_1678

7. L-alanyl-gamma-glutamate epimerase (ALAGLUE), EC 5.1.1.20
   L-alanine-D-glutamate <-> L-alanine-L-glutamate  (cytosol)
   Genes: ECIAI39_1677

8. L-alanyl-gamma-L-glutamate peptidase (LALGP), EC 3.4.13.18
   L-alanine-L-glutamate + H2O -> L-Glutamate + L-Alanine  (cytosol)
   Genes: ECIAI39_0414

9. UDP-N-acetylmuramate:L-alanyl-gamma-D-glutamyl-meso-diaminopimelate ligase (UM3PL)
   ATP + L-alanine-D-glutamate-meso-2,6-diaminoheptanedioate + UDP-N-acetylmuramate -> UDP-N-acetylmuramoyl-L-alanyl-D-gamma-glutamyl-meso-2,6-diaminopimelate + Phosphate + H+ + ADP  (cytosol)
   Genes: ECIAI39_4705

10. GlcNAc-anhMurNAc transport in via proton symport (periplasm) (AGMt2pp)
   H+ [periplasm] + N-Acetyl-D-glucosamine(anhydrous)N-Acetylmuramic acid [periplasm] -> N-Acetyl-D-glucosamine(anhydrous)N-Acetylmuramic acid [cytosol] + H+ [cytosol]
   Genes: ECIAI39_0240

11. N-Acetyl-D-glucosamine(anhydrous)N-Acetylmuramyl beta -1,4-N-acetylglucosaminidase (AGMH)
   N-Acetyl-D-glucosamine(anhydrous)N-Acetylmuramic acid + H2O -> 1,6-anhydrous-N-Acetylmuramate + N-Acetyl-D-glucosamine  (cytosol)
   Genes: ECIAI39_2053

12. N-acetylglucosamine kinase (ACGAMK), EC 2.7.1.59
   ATP + N-Acetyl-D-glucosamine -> N-Acetyl-D-glucosamine 6-phosphate + H+ + ADP  (cytosol)
   Genes: ECIAI39_2041

13. 1,6-anhydrous-N-Acetylmuramate kinase (ANHMK)
   ATP + 1,6-anhydrous-N-Acetylmuramate + H2O -> N-acetylmuramate 6-phosphate + H+ + ADP  (cytosol)
   Genes: ECIAI39_1415

14. GlcNAc-anhMurNAc tripeptide transport in via proton symport (periplasm) (AGM3Pt2pp)
   H+ [periplasm] + N-Acetyl-D-glucosamine(anhydrous)N-Acetylmuramyl-tripeptide [periplasm] -> N-Acetyl-D-glucosamine(anhydrous)N-Acetylmuramyl-tripeptide [cytosol] + H+ [cytosol]
   Genes: ECIAI39_0240

15. N-Acetyl-D-glucosamine(anhydrous)N-Acetylmuramyl-tripeptide amidase (AGM3PA)
   N-Acetyl-D-glucosamine(anhydrous)N-Acetylmuramyl-tripeptide + H2O -> N-Acetyl-D-glucosamine(anhydrous)N-Acetylmuramic acid + L-alanine-D-glutamate-meso-2,6-diaminoheptanedioate  (cytosol)
   Genes: ECIAI39_0110

16. N-Acetyl-D-glucosamine(anhydrous)N-Acetylmuramyl-tripeptide beta -1,4-N-acetylglucosaminidase (AGM3PH)
   N-Acetyl-D-glucosamine(anhydrous)N-Acetylmuramyl-tripeptide + H2O -> 1,6-anhydrous-N-Acetylmuramyl-tripeptide + N-Acetyl-D-glucosamine  (cytosol)
   Genes: ECIAI39_2053

17. anhydrous-N-Acetylmuramyl-tripeptide amidase (AM3PA)
   1,6-anhydrous-N-Acetylmuramyl-tripeptide + H2O -> 1,6-anhydrous-N-Acetylmuramate + L-alanine-D-glutamate-meso-2,6-diaminoheptanedioate  (cytosol)
   Genes: ECIAI39_0110

18. N-Acetyl-D-glucosamine(anhydrous)N-Acetylmuramyl-tetrapeptide amidase (periplasm) (AGM4PApp)
   H2O + N-Acetyl-D-glucosamine(anhydrous)N-Acetylmuramyl-tetrapeptide -> N-Acetyl-D-glucosamine(anhydrous)N-Acetylmuramic acid + L-alanine-D-glutamate-meso-2,6-diaminoheptanedioate-D-alanine  (periplasm)
   Genes: ECIAI39_2580 or ECIAI39_3236 or ECIAI39_4633

19. tetrapeptide L,D-carboxypeptidase (periplasm) (4PCPpp)
   H2O + L-alanine-D-glutamate-meso-2,6-diaminoheptanedioate-D-alanine -> L-alanine-D-glutamate-meso-2,6-diaminoheptanedioate + D-Alanine  (periplasm)

20. tetrapeptide (LalaDgluMdapDala) transport via ABC system (periplasm) (4PEPTabcpp)
   ATP [cytosol] + H2O [cytosol] + L-alanine-D-glutamate-meso-2,6-diaminoheptanedioate-D-alanine [periplasm] -> L-alanine-D-glutamate-meso-2,6-diaminoheptanedioate-D-alanine [cytosol] + Phosphate [cytosol] + H+ [cytosol] + ADP [cytosol]
   Genes: ECIAI39_1578 and ECIAI39_1579 and ECIAI39_1580 and ECIAI39_1581 and ECIAI39_1582

21. tetrapeptide L,D-carboxypeptidase (4PCP)
   L-alanine-D-glutamate-meso-2,6-diaminoheptanedioate-D-alanine + H2O -> D-Alanine + L-alanine-D-glutamate-meso-2,6-diaminoheptanedioate  (cytosol)
   Genes: ECIAI39_1523

22. UDP-N-acetylmuramate:L-alanyl-gamma-D-glutamyl-meso-diaminopimelate-D-alanine ligase (UM4PL)
   ATP + L-alanine-D-glutamate-meso-2,6-diaminoheptanedioate-D-alanine + UDP-N-acetylmuramate -> Phosphate + H+ + UDP-N-acetylmuramoyl-L-alanyl-D-gamma-glutamyl-meso-2,6-diaminopimelate-D-alanine + ADP  (cytosol)
   Genes: ECIAI39_4705

23. UDP-N-acetylmuramoyl-L-alanyl-D-gamma-glutamyl-meso-2,6-diaminopimelate-D-alanine L,D-carboxypeptidase (UM4PCP)
   H2O + UDP-N-acetylmuramoyl-L-alanyl-D-gamma-glutamyl-meso-2,6-diaminopimelate-D-alanine -> D-Alanine + UDP-N-acetylmuramoyl-L-alanyl-D-gamma-glutamyl-meso-2,6-diaminopimelate  (cytosol)
   Genes: ECIAI39_1523

24. N-Acetyl-D-glucosamine(anhydrous)N-Acetylmuramyl-tetrapeptide L,D-carboxypeptidase (periplasmic) (AGM4PCPpp)
   H2O + N-Acetyl-D-glucosamine(anhydrous)N-Acetylmuramyl-tetrapeptide -> D-Alanine + N-Acetyl-D-glucosamine(anhydrous)N-Acetylmuramyl-tripeptide  (periplasm)

25. GlcNAc-anhMurNAc tetrapeptide transport in via proton symport (periplasm) (AGM4Pt2pp)
   H+ [periplasm] + N-Acetyl-D-glucosamine(anhydrous)N-Acetylmuramyl-tetrapeptide [periplasm] -> N-Acetyl-D-glucosamine(anhydrous)N-Acetylmuramyl-tetrapeptide [cytosol] + H+ [cytosol]
   Genes: ECIAI39_0240

26. N-Acetyl-D-glucosamine(anhydrous)N-Acetylmuramyl-tetrapeptide amidase (AGM4PA)
   N-Acetyl-D-glucosamine(anhydrous)N-Acetylmuramyl-tetrapeptide + H2O -> L-alanine-D-glutamate-meso-2,6-diaminoheptanedioate-D-alanine + N-Acetyl-D-glucosamine(anhydrous)N-Acetylmuramic acid  (cytosol)
   Genes: ECIAI39_0110

27. N-Acetyl-D-glucosamine(anhydrous)N-Acetylmuramyl-tetrapeptide L,D-carboxypeptidase (AGM4PCP)
   N-Acetyl-D-glucosamine(anhydrous)N-Acetylmuramyl-tetrapeptide + H2O -> N-Acetyl-D-glucosamine(anhydrous)N-Acetylmuramyl-tripeptide + D-Alanine  (cytosol)
   Genes: ECIAI39_1523

28. N-Acetyl-D-glucosamine(anhydrous)N-Acetylmuramyl-tetrapeptide beta -1,4-N-acetylglucosaminidase (AGM4PH)
   N-Acetyl-D-glucosamine(anhydrous)N-Acetylmuramyl-tetrapeptide + H2O -> 1,6-anhydrous-N-Acetylmuramyl-tetrapeptide + N-Acetyl-D-glucosamine  (cytosol)
   Genes: ECIAI39_2053

29. anhydrous-N-Acetylmuramyl-tetrapeptide amidase (AM4PA)
   1,6-anhydrous-N-Acetylmuramyl-tetrapeptide + H2O -> 1,6-anhydrous-N-Acetylmuramate + L-alanine-D-glutamate-meso-2,6-diaminoheptanedioate-D-alanine  (cytosol)
   Genes: ECIAI39_0110

30. anhydrous-N-Acetylmuramyl-tetrapeptide L,D-carboxypeptidase (AM4PCP)
   1,6-anhydrous-N-Acetylmuramyl-tetrapeptide + H2O -> 1,6-anhydrous-N-Acetylmuramyl-tripeptide + D-Alanine  (cytosol)
   Genes: ECIAI39_1523

31. murein D,D-endopeptidase (murein5px4p) (periplasm) (MDDEP3pp)
   two disacharide linked murein units, pentapeptide crosslinked tetrapeptide (A2pm->D-ala) (middle of chain) + H2O -> two linked disacharide pentapeptide and tetrapeptide murein units (uncrosslinked, middle of chain)  (periplasm)
   Genes: ECIAI39_3677 or ECIAI39_2477 or ECIAI39_0862

32. murein D,D-endopeptidase (murein4px4px4p) (periplasm) (MDDEP4pp)
   H2O + three disacharide linked murein units (tetrapeptide crosslinked tetrapeptide (A2pm->D-ala) & tetrapeptide corsslinked tetrapeptide (A2pm->D-ala)) (middle of chain) -> three disacharide linked murein units (tetrapeptide crosslinked tetrapeptide (A2pm->D-ala), one uncrosslinked tetrapaptide) (middle of chain)  (periplasm)
   Genes: ECIAI39_3677 or ECIAI39_2477 or ECIAI39_0862

33. murein lytic transglycosylase (murein4px4p4p) (periplasm) (MLTGY4pp)
   three disacharide linked murein units (tetrapeptide crosslinked tetrapeptide (A2pm->D-ala), one uncrosslinked tetrapaptide) (middle of chain) -> two disacharide linked murein units, tetrapeptide corsslinked tetrapeptide (A2pm->D-ala) (middle of chain) + N-Acetyl-D-glucosamine(anhydrous)N-Acetylmuramyl-tetrapeptide  (periplasm)
   Genes: ECIAI39_2887 or ECIAI39_1524 or ECIAI39_3387 or ECIAI39_2762 or ECIAI39_4925 or ECIAI39_3235

34. murein D,D-endopeptidase (murein4px4p) (periplasm) (MDDEP1pp)
   H2O + two disacharide linked murein units, tetrapeptide corsslinked tetrapeptide (A2pm->D-ala) (middle of chain) -> two linked disacharide tetrapeptide murein units (uncrosslinked, middle of chain)  (periplasm)
   Genes: ECIAI39_3677 or ECIAI39_2477 or ECIAI39_0862

35. murein lytic transglycosylase (murein4p4p) (periplasm) (MLTGY1pp)
   two linked disacharide tetrapeptide murein units (uncrosslinked, middle of chain) -> 2 N-Acetyl-D-glucosamine(anhydrous)N-Acetylmuramyl-tetrapeptide  (periplasm)
   Genes: ECIAI39_2762 or ECIAI39_3387 or ECIAI39_4925 or ECIAI39_3235 or ECIAI39_2887 or ECIAI39_1524

36. murein L,D-endopeptidase (murein3px3p) (periplasm) (MLDEP1pp)
   H2O + two disacharide linked murein units, tripeptide crosslinked tripeptide (A2pm->A2pm) (middle of chain) -> two linked disacharide tripeptide murein units (uncrosslinked, middle of chain)  (periplasm)

37. murein lytic transglycosylase (murein3p3p) (periplasm) (MLTGY3pp)
   two linked disacharide tripeptide murein units (uncrosslinked, middle of chain) -> 2 N-Acetyl-D-glucosamine(anhydrous)N-Acetylmuramyl-tripeptide  (periplasm)
   Genes: ECIAI39_1524 or ECIAI39_3387 or ECIAI39_2762 or ECIAI39_4925 or ECIAI39_3235 or ECIAI39_2887

38. murein L,D-endopeptidase (murein5px3p) (periplasm) (MLDEP2pp)
   H2O + two disacharide linked murein units, pentapeptide corsslinked tripeptide (A2pm->A2pm) (middle of chain) -> two linked disacharide pentapeptide and tripeptide murein units (uncrosslinked, middle of chain)  (periplasm)